One subsystem of nies144 (asaldivar93/haematococcus_lacustris), a genome-scale metabolic model of an organism or community that the file does not name: 7 reactions and 1 gene.

1. Delta5-3-ketosteroid isomerase
   Campesterol → Campest-4-en-3beta-ol  (cytoplasm)

2. 3-beta-hydroxysteroid dehydrogenase
   Nicotinamide adenine dinucleotide + Campest-4-en-3beta-ol → H+ + Nicotinamide adenine dinucleotide - reduced + Campest-4-en-3-one  (cytoplasm)

3. campestanol synthesis
   H+ + Nicotinamide adenine dinucleotide - reduced + 5alpha-Campestan-3-one → Nicotinamide adenine dinucleotide + Campestanol  (cytoplasm)

4. campestanol hydroxylase
   H+ + Nicotinamide adenine dinucleotide phosphate - reduced + O2 + Campestanol → H2O + Nicotinamide adenine dinucleotide phosphate + 6alpha-Hydroxycampestanol  (cytoplasm)

5. 6alpha-hydroxycampestanol dehydrogenase
   Nicotinamide adenine dinucleotide + 6alpha-Hydroxycampestanol → H+ + Nicotinamide adenine dinucleotide - reduced + 6-Oxocampestanol  (cytoplasm)

6. cathasterone:brassinosteroid C23alpha-hydroxylase
   H+ + Nicotinamide adenine dinucleotide phosphate - reduced + O2 + Cathasterone → H2O + Nicotinamide adenine dinucleotide phosphate + Teasterone  (cytoplasm)

7. teasterone:brassinosteroid C3-oxidoreductase
   Nicotinamide adenine dinucleotide + Teasterone → H+ + Nicotinamide adenine dinucleotide - reduced + 3-Dehydroteasterone  (cytoplasm)
   Genes: GFH16362.1

Subsystem: G_Brassinosteroid biosynthesis